# Protein processing in endoplasmic reticulum - Hymenobacter sp. APR13
KEGG pathway hym04141
Organism: Hymenobacter sp. APR13 (Prokaryotes > Bacteria > Bacteroidota > Hymenobacter)
Derived from the reference map by orthology, which does not show that the pathway is active here.
Class: Genetic Information Processing > Folding, sorting and degradation

[Genes]
N008_06705: hypothetical protein [K04079]
N008_08865: hypothetical protein [K13993]
N008_11650: hypothetical protein [K13993]
